D-fructuronate degradation in an organism or community that the file does not name
Subsystem of output_orthofinder_from_HS (PaulineGHG/aucomana), a genome-scale metabolic model of an organism or community that the file does not name. It holds 3 reactions and 4 genes.

1. mannonate dehydratase
   D-mannonate -> 2-dehydro-3-deoxy-D-gluconate + H2O  (cytosol)
   Genes: EC042_4827

2. 2-dehydro-3-deoxygluconokinase
   2-dehydro-3-deoxy-D-gluconate + ATP -> H+ + 2-dehydro-3-deoxy-D-gluconate 6-phosphate + ADP  (cytosol)
   Genes: EC042_3821

3. 2-dehydro-3-deoxyphosphogluconate aldolase/4-hydroxy-2-oxoglutarate aldolase
   2-dehydro-3-deoxy-D-gluconate 6-phosphate -> pyruvate + D-glyceraldehyde 3-phosphate  (cytosol)
   Genes: (EC042_4049) or (EC042_2017)